Metabolic pathways - Helicobacter pylori G27 (part 4 of 4)
KEGG pathway hpg01100
Organism: Helicobacter pylori G27 (Prokaryotes > Bacteria > Campylobacterota > Helicobacter)
Derived from the reference map by orthology, which does not show that the pathway is active here.

Further reactions:
- D-Phenylalanine <=> Phenylpyruvate. D-Phenylalanine + H2O + Quinone <=> Phenylpyruvate + Ammonia + Hydroquinone (R01374, EC 1.4.5.1). Catalysed by D-amino-acid dehydrogenase: HPG27_892.
- 2-Phenylacetamide <=> Phenylacetic acid. 2-Phenylacetamide + H2O <=> Phenylacetic acid + Ammonia (R02540, EC 3.5.1.4). Catalysed by amidase: aimE (HPG27_273).
- GTP <=> Guanosine 3'-diphosphate 5'-triphosphate. ATP + GTP <=> AMP + Guanosine 3'-diphosphate 5'-triphosphate (R00429, EC 2.7.6.5). Catalysed by GTP diphosphokinase / guanosine-3',5'-bis(diphosphate) 3'-diphosphatase: HPG27_732.
- Guanosine 3'-diphosphate 5'-triphosphate <=> Guanosine 3',5'-bis(diphosphate). Guanosine 3'-diphosphate 5'-triphosphate + H2O <=> Guanosine 3',5'-bis(diphosphate) + Orthophosphate (R03409, EC 3.6.1.11, 3.6.1.40). Catalysed by exopolyphosphatase / guanosine-5'-triphosphate,3'-diphosphate pyrophosphatase: HPG27_257.
- Guanosine 3',5'-bis(diphosphate) <=> GDP. Guanosine 3',5'-bis(diphosphate) + H2O <=> GDP + Diphosphate (R00336, EC 3.1.7.2). Catalysed by GTP diphosphokinase / guanosine-3',5'-bis(diphosphate) 3'-diphosphatase: HPG27_732.
- 3',5'-Cyclic GMP <=> GMP. 3',5'-Cyclic GMP + H2O <=> GMP (R01234, EC 3.1.4.17). Catalysed by 3',5'-cyclic-nucleotide phosphodiesterase: HPG27_386.
- Guanine <=> GMP. GMP + Diphosphate <=> Guanine + 5-Phospho-alpha-D-ribose 1-diphosphate (R01229, EC 2.4.2.22). Catalysed by xanthine phosphoribosyltransferase: HPG27_691.
- Xanthine <=> Xanthosine 5'-phosphate. Xanthosine 5'-phosphate + Diphosphate <=> Xanthine + 5-Phospho-alpha-D-ribose 1-diphosphate (R02142, EC 2.4.2.22). Catalysed by xanthine phosphoribosyltransferase: HPG27_691.
- Xanthosine 5'-phosphate <=> Xanthosine. Xanthosine 5'-phosphate + H2O <=> Xanthosine + Orthophosphate (R02719, EC 3.1.3.5). Catalysed by 5'/3'-nucleotidase: HPG27_879.
- Xanthosine <=> Xanthine. Xanthosine + Orthophosphate <=> Xanthine + alpha-D-Ribose 1-phosphate (R02297, EC 2.4.2.1). Catalysed by purine-nucleoside phosphorylase: HPG27_1121.
- Deoxyguanosine <=> dGMP. dGMP + H2O <=> Deoxyguanosine + Orthophosphate (R01968, EC 3.1.3.5). Catalysed by 5'/3'-nucleotidase: HPG27_879.
- Deoxyguanosine <=> Guanine. Deoxyguanosine + Orthophosphate <=> Guanine + 2-Deoxy-D-ribose 1-phosphate (R01969, EC 2.4.2.1). Catalysed by purine-nucleoside phosphorylase: HPG27_1121.
- Tetrahydrofolate <=> 10-Formyltetrahydrofolate. 10-Formyltetrahydrofolate + H2O <=> Formate + Tetrahydrofolate (R00944, EC 3.5.1.10). Catalysed by formyltetrahydrofolate deformylase: HPG27_1355.
- Tetrahydrofolate <=> 10-Formyltetrahydrofolate. L-Methionyl-tRNA + 10-Formyltetrahydrofolate <=> Tetrahydrofolate + N-Formylmethionyl-tRNA (R03940, EC 2.1.2.9). Catalysed by methionyl-tRNA formyltransferase: HPG27_1086.
- Adenylyl sulfate <=> P1,P4-Bis(5'-adenosyl)tetraphosphate. Adenylyl sulfate + ATP <=> Sulfate + P1,P4-Bis(5'-adenosyl)tetraphosphate (R01618, EC 2.7.7.53). Catalysed by ATP adenylyltransferase: HPG27_697.
- Adenosine <=> Adenine. Adenosine + Orthophosphate <=> Adenine + alpha-D-Ribose 1-phosphate (R01561, EC 2.4.2.1). Catalysed by purine-nucleoside phosphorylase: HPG27_1121.
- AMP <=> Adenine. AMP + Diphosphate <=> Adenine + 5-Phospho-alpha-D-ribose 1-diphosphate (R00190, EC 2.4.2.7). Catalysed by adenine phosphoribosyltransferase: HPG27_531.
- P1,P4-Bis(5'-adenosyl)tetraphosphate <=> ADP. ADP + ATP <=> Orthophosphate + P1,P4-Bis(5'-adenosyl)tetraphosphate (R00126, EC 2.7.7.53). Catalysed by ATP adenylyltransferase: HPG27_697.
- 3',5'-Cyclic AMP <=> AMP. 3',5'-Cyclic AMP + H2O <=> AMP (R00191, EC 3.1.4.17). Catalysed by 3',5'-cyclic-nucleotide phosphodiesterase: HPG27_386.
- dADP <=> dAMP. ATP + dAMP <=> ADP + dADP (R01547, EC 2.7.4.3). Catalysed by adenylate kinase: HPG27_578.
- dAMP <=> Deoxyadenosine. dAMP + H2O <=> Deoxyadenosine + Orthophosphate (R02088, EC 3.1.3.5). Catalysed by 5'/3'-nucleotidase: HPG27_879.
- Deoxyadenosine <=> Adenine. Deoxyadenosine + Orthophosphate <=> Adenine + 2-Deoxy-D-ribose 1-phosphate (R02557, EC 2.4.2.1). Catalysed by purine-nucleoside phosphorylase: HPG27_1121.
- 1-(5'-Phosphoribosyl)-5-amino-4-imidazolecarboxamide <=> 5-Amino-4-imidazolecarboxyamide. 1-(5'-Phosphoribosyl)-5-amino-4-imidazolecarboxamide + Diphosphate <=> 5-Amino-4-imidazolecarboxyamide + 5-Phospho-alpha-D-ribose 1-diphosphate (R04378, EC 2.4.2.7). Catalysed by adenine phosphoribosyltransferase: HPG27_531.
- Hypoxanthine <=> Deoxyinosine. Deoxyinosine + Orthophosphate <=> Hypoxanthine + 2-Deoxy-D-ribose 1-phosphate (R02748, EC 2.4.2.1). Catalysed by purine-nucleoside phosphorylase: HPG27_1121.
- IMP <=> GMP. IMP + Ammonia + NADP+ <=> GMP + NADPH + H+ (R01134, EC 1.7.1.7). Catalysed by GMP reductase: HPG27_810.
- Dimethylallyl diphosphate <=> tRNA containing 6-isopentenyladenosine. Dimethylallyl diphosphate + tRNA adenine <=> Diphosphate + tRNA containing 6-isopentenyladenosine (R01122, EC 2.5.1.75). Catalysed by tRNA dimethylallyltransferase: HPG27_1338.
- D-Fructose 1-phosphate <=> Glycerone phosphate. D-Fructose 1-phosphate <=> Glycerone phosphate + D-Glyceraldehyde (R02568, EC 4.1.2.13). Catalysed by fructose-bisphosphate aldolase, class II: HPG27_161.
- beta-D-Glucose <=> beta-D-Glucose 6-phosphate. ATP + beta-D-Glucose <=> ADP + beta-D-Glucose 6-phosphate (R01600, EC 2.7.1.2). Catalysed by glucokinase: HPG27_1044.
- CTP <=> CMP. CTP + H2O <=> CMP + Diphosphate (R00515, EC 3.6.1.-). Catalysed by nucleoside triphosphate pyrophosphatase: HPG27_1184.
- CMP <=> Cytidine. CMP + H2O <=> Cytidine + Orthophosphate (R00511, EC 3.1.3.5). Catalysed by 5'/3'-nucleotidase: HPG27_879.
- dCTP <=> dUTP. dCTP + H2O <=> dUTP + Ammonia (R02325, EC 3.5.4.13). Catalysed by dCTP deaminase: HPG27_1025.
- dUDP <=> dUMP. ATP + dUMP <=> ADP + dUDP (R02098, EC 2.7.4.9). Catalysed by dTMP kinase: HPG27_1397.
- L-Serine <=> Dehydroalanine. L-Serine <=> Dehydroalanine + H2O (R00590, EC 4.3.1.17). Catalysed by L-serine dehydratase: sdaA.
- L-Serine <=> 5,10-Methylenetetrahydromethanopterin. L-Serine + 5,6,7,8-Tetrahydromethanopterin <=> 5,10-Methylenetetrahydromethanopterin + Glycine + H2O (R09099, EC 2.1.2.1). Catalysed by glycine hydroxymethyltransferase: HPG27_169.
- Uroporphyrinogen I <=> Coproporphyrinogen I. Uroporphyrinogen I <=> Coproporphyrinogen I + 4 CO2 (R04972, EC 4.1.1.37). Catalysed by uroporphyrinogen decarboxylase: HPG27_565.
- Hydroxyproline <=> L-1-Pyrroline-3-hydroxy-5-carboxylate. Hydroxyproline + NAD+ <=> L-1-Pyrroline-3-hydroxy-5-carboxylate + NADH + H+ (R03291, EC 1.5.1.2). Catalysed by pyrroline-5-carboxylate reductase: HPG27_1102.
- Hydroxyproline <=> L-1-Pyrroline-3-hydroxy-5-carboxylate. Hydroxyproline + NADP+ <=> L-1-Pyrroline-3-hydroxy-5-carboxylate + NADPH + H+ (R03293, EC 1.5.1.2). Catalysed by pyrroline-5-carboxylate reductase: HPG27_1102.
- alpha-D-Ribose 1-phosphate <=> D-Ribose 5-phosphate (R01057, EC 5.4.2.2, 5.4.2.7). Catalysed by phosphopentomutase: HPG27_1122; phosphomannomutase / phosphoglucomutase: HPG27_1220.
- UMP <=> UTP. UTP + H2O <=> UMP + Diphosphate (R00662, EC 3.6.1.-). Catalysed by nucleoside triphosphate pyrophosphatase: HPG27_1184.
- UMP <=> Uridine. UMP + H2O <=> Uridine + Orthophosphate (R00963, EC 3.1.3.5). Catalysed by 5'/3'-nucleotidase: HPG27_879.
- Thiamin diphosphate <=> Thiamin triphosphate. Thiamin diphosphate + ADP <=> Thiamin triphosphate + AMP (R11319, EC 2.7.4.3). Catalysed by adenylate kinase: HPG27_578.
- 2-Polyprenyl-6-methoxy-1,4-benzoquinone <=> 2-Polyprenyl-3-methyl-6-methoxy-1,4-benzoquinone. 2-Polyprenyl-6-methoxy-1,4-benzoquinone + S-Adenosyl-L-methionine <=> 2-Polyprenyl-3-methyl-6-methoxy-1,4-benzoquinone + S-Adenosyl-L-homocysteine (R08774). Catalysed by demethylmenaquinone methyltransferase / 2-methoxy-6-polyprenyl-1,4-benzoquinol methylase: HPG27_1406.
- meso-2,6-Diaminoheptanedioate <=> UDP-N-acetylmuramoyl-L-alanyl-gamma-D-glutamyl-meso-2,6-diaminopimelate. ATP + UDP-N-acetylmuramoyl-L-alanyl-D-glutamate + meso-2,6-Diaminoheptanedioate <=> ADP + Orthophosphate + UDP-N-acetylmuramoyl-L-alanyl-gamma-D-glutamyl-meso-2,6-diaminopimelate (R02788, EC 6.3.2.13). Catalysed by UDP-N-acetylmuramoyl-L-alanyl-D-glutamate--2,6-diaminopimelate ligase: HPG27_1417.
- UDP-N-acetylmuramoyl-L-alanyl-gamma-D-glutamyl-meso-2,6-diaminopimelate <=> UDP-N-acetylmuramoyl-L-alanyl-D-glutamyl-6-carboxy-L-lysyl-D-alanyl-D-alanine. ATP + UDP-N-acetylmuramoyl-L-alanyl-gamma-D-glutamyl-meso-2,6-diaminopimelate + D-Alanyl-D-alanine <=> ADP + Orthophosphate + UDP-N-acetylmuramoyl-L-alanyl-D-glutamyl-6-carboxy-L-lysyl-D-alanyl-D-alanine (R04617, EC 6.3.2.10). Catalysed by UDP-N-acetylmuramoyl-tripeptide--D-alanyl-D-alanine ligase: HPG27_696.
- UDP-N-acetylmuramoyl-L-alanyl-D-glutamyl-6-carboxy-L-lysyl-D-alanyl-D-alanine <=> Undecaprenyl-diphospho-N-acetylmuramoyl-L-alanyl-D-glutamyl-meso-2,6-diaminopimeloyl-D-alanyl-D-alanine. UDP-N-acetylmuramoyl-L-alanyl-D-glutamyl-6-carboxy-L-lysyl-D-alanyl-D-alanine + di-trans,poly-cis-Undecaprenyl phosphate <=> UMP + Undecaprenyl-diphospho-N-acetylmuramoyl-L-alanyl-D-glutamyl-meso-2,6-diaminopimeloyl-D-alanyl-D-alanine (R05630, EC 2.7.8.13). Catalysed by phospho-N-acetylmuramoyl-pentapeptide-transferase: HPG27_453.
- Undecaprenyl-diphospho-N-acetylmuramoyl-L-alanyl-D-glutamyl-meso-2,6-diaminopimeloyl-D-alanyl-D-alanine <=> Undecaprenyl-diphospho-N-acetylmuramoyl-(N-acetylglucosamine)-L-alanyl-D-glutamyl-meso-2,6-diaminopimeloyl-D-alanyl-D-alanine. Undecaprenyl-diphospho-N-acetylmuramoyl-L-alanyl-D-glutamyl-meso-2,6-diaminopimeloyl-D-alanyl-D-alanine + UDP-N-acetyl-alpha-D-glucosamine <=> Undecaprenyl-diphospho-N-acetylmuramoyl-(N-acetylglucosamine)-L-alanyl-D-glutamyl-meso-2,6-diaminopimeloyl-D-alanyl-D-alanine + UDP (R05032, EC 2.4.1.227). Catalysed by UDP-N-acetylglucosamine--N-acetylmuramyl-(pentapeptide) pyrophosphoryl-undecaprenol N-acetylglucosamine transferase: HPG27_1099.
- (Indol-3-yl)acetamide <=> Indole-3-acetate. (Indol-3-yl)acetamide + H2O <=> Indole-3-acetate + Ammonia (R03096, EC 3.5.1.4). Catalysed by amidase: aimE.
- 3-Hydroxyanthranilate <=> Cinnavalininate. 2 3-Hydroxyanthranilate + 4 Oxygen <=> Cinnavalininate + 2 Superoxide + 2 Hydrogen peroxide + 2 H+ (R02670, EC 1.11.1.6). Catalysed by catalase: HPG27_444, HPG27_829.
- Nicotinate D-ribonucleotide <=> Nicotinate D-ribonucleoside. Nicotinate D-ribonucleotide + H2O <=> Nicotinate D-ribonucleoside + Orthophosphate (R03346, EC 3.1.3.5). Catalysed by 5'/3'-nucleotidase: HPG27_879.
- Nicotinate D-ribonucleoside <=> Nicotinate. Nicotinate D-ribonucleoside + Orthophosphate <=> Nicotinate + alpha-D-Ribose 1-phosphate + H+ (R02295, EC 2.4.2.1). Catalysed by purine-nucleoside phosphorylase: HPG27_1121.
- NAD+ <=> NADP+. ATP + NAD+ <=> ADP + NADP+ (R00104, EC 2.7.1.23). Catalysed by NAD+ kinase: HPG27_1465.
- NAD+ <=> Nicotinamide. NAD+ + Histone N6-acetyl-L-lysine + H2O <=> Nicotinamide + Histone-L-lysine + O-Acetyl-ADP-ribose + H+ (R10633, EC 2.3.1.286). Catalysed by NAD-dependent protein deacetylase/lipoamidase: HPG27_1204.
- NAD+ <=> Nicotinamide. NAD+ + Protein N6-acetyl-L-lysine + H2O <=> Nicotinamide + Protein lysine + O-Acetyl-ADP-ribose + H+ (R10634, EC 2.3.1.286). Catalysed by NAD-dependent protein deacetylase/lipoamidase: HPG27_1204.
- dGDP <=> dGMP. ATP + dGMP <=> ADP + dGDP (R02090, EC 2.7.4.8). Catalysed by guanylate kinase: HPG27_302.
- L-Alanine <=> Pyruvate. L-Alanine + NAD+ + H2O <=> Pyruvate + Ammonia + NADH + H+ (R00396, EC 1.4.1.1). Catalysed by alanine dehydrogenase: HPG27_1461.
- L-Alanine <=> D-Alanine (R00401, EC 5.1.1.1). Catalysed by alanine racemase: HPG27_890.
- 4-Guanidinobutanamide <=> 4-Guanidinobutanoate. 4-Guanidinobutanamide + H2O <=> 4-Guanidinobutanoate + Ammonia (R03180, EC 3.5.1.4). Catalysed by amidase: aimE.
- Indole <=> L-Tryptophan. L-Serine + Indole <=> L-Tryptophan + H2O (R00674, EC 4.2.1.20). Catalysed by tryptophan synthase alpha chain: HPG27_1223; tryptophan synthase beta chain: HPG27_1224.
- O-Phospho-L-serine <=> L-Cysteine. O-Phospho-L-serine + Hydrogen sulfide <=> L-Cysteine + Orthophosphate (R07274, EC 2.5.1.47). Catalysed by cysteine synthase: cysK.
- Thiamine <=> 5-(2-Hydroxyethyl)-4-methylthiazole + 4-Amino-5-hydroxymethyl-2-methylpyrimidine. Thiamine + H2O <=> 4-Amino-5-hydroxymethyl-2-methylpyrimidine + 5-(2-Hydroxyethyl)-4-methylthiazole + H+ (R02133, EC 3.5.99.2). Catalysed by thiaminase (transcriptional activator TenA): HPG27_1239.
- 4-Amino-5-aminomethyl-2-methylpyrimidine <=> 4-Amino-5-hydroxymethyl-2-methylpyrimidine. 4-Amino-5-aminomethyl-2-methylpyrimidine + H2O <=> 4-Amino-5-hydroxymethyl-2-methylpyrimidine + Ammonia (R09993, EC 3.5.99.2). Catalysed by thiaminase (transcriptional activator TenA): HPG27_1239.
- dTTP <=> dTMP. dTTP + H2O <=> dTMP + Diphosphate (R11323, EC 3.6.1.-). Catalysed by nucleoside triphosphate pyrophosphatase: HPG27_1184.
- Thymidine <=> dTMP. dTMP + H2O <=> Thymidine + Orthophosphate (R01569, EC 3.1.3.5). Catalysed by 5'/3'-nucleotidase: HPG27_879.
- 7,8-Diaminononanoate <=> 8-Amino-7-(carboxyamino)nonanoate. 7,8-Diaminononanoate + CO2 <=> 8-Amino-7-(carboxyamino)nonanoate (R12933, EC 6.3.3.3). Catalysed by dethiobiotin synthetase: bioD.
- Urea <=> HCO3-. Urea + 2 H2O <=> HCO3- + 2 Ammonia (R13420, EC 3.5.1.5). Catalysed by urease subunit alpha: ureB (HPG27_67); urease subunit gamma/beta: ureA (HPG27_68).
- HCO3- <=> CO2. HCO3- + H+ <=> CO2 + H2O (R10092, EC 4.2.1.1). Catalysed by carbonic anhydrase: icfA (HPG27_4); carbonic anhydrase: HPG27_1129.
- Reduced FMN <=> Prenylated FMNH2. Dimethylallyl phosphate + Reduced FMN <=> Prenylated FMNH2 + Orthophosphate (R11225, EC 2.5.1.129). Catalysed by flavin prenyltransferase: HPG27_1399.
- Trimethylamine <=> Trimethylamine N-oxide. Trimethylamine + 2 Ferricytochrome c + H2O <=> Trimethylamine N-oxide + 2 Ferrocytochrome c + 2 H+ (R02560, EC 1.7.2.3). Catalysed by trimethylamine-N-oxide reductase (cytochrome c): HPG27_990.
- Molybdoenzyme molybdenum cofactor <=> Guanylyl molybdenum cofactor. Molybdoenzyme molybdenum cofactor + GTP <=> Guanylyl molybdenum cofactor + Diphosphate (R11581, EC 2.7.7.77). Catalysed by molybdenum cofactor guanylyltransferase: HPG27_726.
- Propanoate <=> Propanoyl-CoA. ATP + Propanoate + CoA <=> AMP + Diphosphate + Propanoyl-CoA (R00925, EC 6.2.1.1). Catalysed by acetyl-CoA synthetase: HPG27_383.
- Agmatine <=> N-Carbamoylputrescine. Agmatine + H2O <=> N-Carbamoylputrescine + Ammonia (R01416, EC 3.5.3.12). Catalysed by agmatine deiminase: HPG27_43.
- N-Carbamoylputrescine <=> Putrescine. N-Carbamoylputrescine + H2O <=> Putrescine + CO2 + Ammonia (R01152, EC 3.5.1.53). Catalysed by N-carbamoylputrescine amidase: HPG27_713.
- Agmatine <=> N1-[(S)-3-amino-3-carboxypropyl]agmatine. N1-[(S)-3-amino-3-carboxypropyl]agmatine + NADP+ + H2O <=> Agmatine + L-Aspartate 4-semialdehyde + NADPH + H+ (R13291, EC 1.5.1.55). Catalysed by carboxyaminopropylagmatine dehydrogenase: HPG27_1431.
- N1-[(S)-3-amino-3-carboxypropyl]agmatine <=> N1-(3-Aminopropyl)agmatine. N1-[(S)-3-amino-3-carboxypropyl]agmatine <=> N1-(3-Aminopropyl)agmatine + CO2 (R13284, EC 4.1.1.127). Catalysed by carboxyaminopropylagmatine decarboxylase: nspC (HPG27_19).
- L-Glutamate 5-semialdehyde <=> L-Glutamate. L-Glutamate 5-semialdehyde + NAD+ + H2O <=> L-Glutamate + NADH + H+ (R00245, EC 1.2.1.88). Catalysed by RHH-type transcriptional regulator, proline utilization regulon repressor / proline dehydrogenase / delta 1-pyrroline-5-carboxylate dehydrogenase: HPG27_51.
- sn-Glycerol 3-phosphate <=> Glycerone phosphate. sn-Glycerol 3-phosphate + NAD+ <=> Glycerone phosphate + NADH + H+ (R00842, EC 1.1.1.94). Catalysed by glycerol-3-phosphate dehydrogenase (NAD(P)+): HPG27_909.
- sn-Glycerol 3-phosphate <=> Glycerone phosphate. sn-Glycerol 3-phosphate + NADP+ <=> Glycerone phosphate + NADPH + H+ (R00844, EC 1.1.1.94). Catalysed by glycerol-3-phosphate dehydrogenase (NAD(P)+): HPG27_909.
- sn-Glycerol 3-phosphate <=> 1-Acyl-sn-glycerol 3-phosphate. Acyl phosphate + sn-Glycerol 3-phosphate <=> 1-Acyl-sn-glycerol 3-phosphate + Orthophosphate (R12241, EC 2.3.1.275). Catalysed by acyl phosphate:glycerol-3-phosphate acyltransferase: HPG27_1433.
- 1,2-Diacyl-sn-glycerol <=> Phosphatidate. ATP + 1,2-Diacyl-sn-glycerol <=> ADP + Phosphatidate (R02240, EC 2.7.1.107). Catalysed by diacylglycerol kinase (ATP): HPG27_656.
- CDP-diacylglycerol <=> Phosphatidylglycerophosphate. CDP-diacylglycerol + sn-Glycerol 3-phosphate <=> CMP + Phosphatidylglycerophosphate (R01801, EC 2.7.8.5). Catalysed by CDP-diacylglycerol---glycerol-3-phosphate 3-phosphatidyltransferase: HPG27_412.
- Phosphatidylglycerophosphate <=> Phosphatidylglycerol. Phosphatidylglycerophosphate + H2O <=> Phosphatidylglycerol + Orthophosphate (R02029, EC 3.1.3.27). Catalysed by phosphatidylglycerophosphatase A: HPG27_693.
- D-Glucose 6-phosphate <=> D-Glucose. ATP + D-Glucose <=> ADP + D-Glucose 6-phosphate (R00299, EC 2.7.1.2). Catalysed by glucokinase: HPG27_1044.
- D-Glucose 6-phosphate <=> D-Fructose 6-phosphate (R00771, EC 5.3.1.9). Catalysed by glucose-6-phosphate isomerase: HPG27_1110.
- Glutathione <=> Cys-Gly. Glutathione + H2O <=> Cys-Gly + L-Glutamate (R00494, EC 3.4.19.13). Catalysed by gamma-glutamyltranspeptidase / glutathione hydrolase: HPG27_1063.
- Cys-Gly <=> Glycine + L-Cysteine. Cys-Gly + H2O <=> L-Cysteine + Glycine (R00899, EC 3.4.11.1). Catalysed by leucyl aminopeptidase: HPG27_529.
- Glutathione <=> (5-L-Glutamyl)-L-amino acid. Glutathione + L-Amino acid <=> Cys-Gly + (5-L-Glutamyl)-L-amino acid (R01262, EC 2.3.2.2). Catalysed by gamma-glutamyltranspeptidase / glutathione hydrolase: HPG27_1063.
- R-S-Glutathione <=> R-S-Cysteinylglycine. R-S-Glutathione + H2O <=> R-S-Cysteinylglycine + L-Glutamate (R03916, EC 2.3.2.2). Catalysed by gamma-glutamyltranspeptidase / glutathione hydrolase: HPG27_1063.
- R-S-Cysteinylglycine <=> S-Substituted L-cysteine. R-S-Cysteinylglycine + H2O <=> S-Substituted L-cysteine + Glycine (R04951, EC 3.4.11.1). Catalysed by leucyl aminopeptidase: HPG27_529.
- L-Fuculose 1-phosphate <=> Glycerone phosphate. L-Fuculose 1-phosphate <=> Glycerone phosphate + (S)-Lactaldehyde (R02262, EC 4.1.2.17). Catalysed by L-fuculose-phosphate aldolase: HPG27_104.
- Nitroalkane <=> Nitrite. Ethylnitronate + Oxygen + Reduced FMN <=> Acetaldehyde + Nitrite + FMN + H2O (R00025, EC 1.13.12.16). Catalysed by nitronate monooxygenase: HPG27_730.
- 4-Hydroxy-2-oxoglutarate <=> Glyoxylate. 4-Hydroxy-2-oxoglutarate <=> Pyruvate + Glyoxylate (R00470, EC 4.1.3.42). Catalysed by 2-dehydro-3-deoxyphosphogluconate aldolase / (4S)-4-hydroxy-2-oxoglutarate aldolase: HPG27_1040.
- L-Asparagine <=> L-Aspartate. L-Asparagine + H2O <=> L-Aspartate + Ammonia (R00485, EC 3.5.1.1). Catalysed by L-asparaginase: HPG27_679.
- ITP <=> IDP. ATP + IDP <=> ADP + ITP (R00722, EC 2.7.4.6). Catalysed by nucleoside-diphosphate kinase: HPG27_182.
- Ethanol <=> Acetaldehyde. Ethanol + NADP+ <=> Acetaldehyde + NADPH + H+ (R00746, EC 1.1.1.2). Catalysed by alcohol dehydrogenase (NADP+): HPG27_1045.
- Acyl-[acyl-carrier protein] <=> trans-2,3-Dehydroacyl-[acyl-carrier protein]. Acyl-[acyl-carrier protein] + NADP+ <=> trans-2,3-Dehydroacyl-[acyl-carrier protein] + NADPH + H+ (R01404, EC 1.3.1.10). Catalysed by enoyl-[acyl-carrier protein] reductase I: HPG27_179.
- Deoxycytidine <=> dCMP. dCMP + H2O <=> Deoxycytidine + Orthophosphate (R01664, EC 3.1.3.5). Catalysed by 5'/3'-nucleotidase: HPG27_879.
- (R)-S-Lactoylglutathione <=> (R)-Lactate. (R)-S-Lactoylglutathione + H2O <=> Glutathione + (R)-Lactate (R01736, EC 3.1.2.6). Catalysed by hydroxyacylglutathione hydrolase: HPG27_769.
- Nicotinamide-beta-riboside <=> Nicotinamide. Nicotinamide-beta-riboside + Orthophosphate <=> Nicotinamide + alpha-D-Ribose 1-phosphate (R02294, EC 2.4.2.1). Catalysed by purine-nucleoside phosphorylase: HPG27_1121.
- Nicotinamide-beta-riboside <=> Nicotinamide D-ribonucleotide. Nicotinamide D-ribonucleotide + H2O <=> Nicotinamide-beta-riboside + Orthophosphate (R02323, EC 3.1.3.5). Catalysed by 5'/3'-nucleotidase: HPG27_879.
- Nicotinamide D-ribonucleotide <=> NAD+. ATP + Nicotinamide D-ribonucleotide <=> Diphosphate + NAD+ (R00137, EC 2.7.7.18). Catalysed by nicotinate-nucleotide adenylyltransferase: HPG27_1285.
- Deoxyuridine <=> dUMP. dUMP + H2O <=> Deoxyuridine + Orthophosphate (R02102, EC 3.1.3.5). Catalysed by 5'/3'-nucleotidase: HPG27_879.
- Deoxyuridine <=> Uracil. Deoxyuridine + Orthophosphate <=> Uracil + 2-Deoxy-D-ribose 1-phosphate (R02484, EC 2.4.2.1). Catalysed by purine-nucleoside phosphorylase: HPG27_1121.
- beta-D-Fructose 6-phosphate <=> alpha-D-Glucose 6-phosphate. alpha-D-Glucose 6-phosphate <=> beta-D-Fructose 6-phosphate (R02740, EC 5.3.1.9). Catalysed by glucose-6-phosphate isomerase: HPG27_1110.
- 2-Deoxy-D-ribose 1-phosphate <=> 2-Deoxy-D-ribose 5-phosphate (R02749, EC 5.4.2.7). Catalysed by phosphopentomutase: HPG27_1122.
- 3-Oxoacyl-[acyl-carrier protein] <=> (3R)-3-Hydroxyacyl-[acyl-carrier protein]. (3R)-3-Hydroxyacyl-[acyl-carrier protein] + NADP+ <=> 3-Oxoacyl-[acyl-carrier protein] + NADPH + H+ (R02767, EC 1.1.1.100). Catalysed by 3-oxoacyl-[acyl-carrier protein] reductase: HPG27_520.
- (3R)-3-Hydroxyacyl-[acyl-carrier protein] <=> trans-2,3-Dehydroacyl-[acyl-carrier protein]. (3R)-3-Hydroxyacyl-[acyl-carrier protein] <=> trans-2,3-Dehydroacyl-[acyl-carrier protein] + H2O (R10208, EC 4.2.1.59). Catalysed by 3-hydroxyacyl-[acyl-carrier-protein] dehydratase: HPG27_1321.
- UDP-N-acetylmuramoyl-L-alanine <=> UDP-N-acetylmuramoyl-L-alanyl-D-glutamate. ATP + UDP-N-acetylmuramoyl-L-alanine + D-Glutamate <=> ADP + Orthophosphate + UDP-N-acetylmuramoyl-L-alanyl-D-glutamate (R02783, EC 6.3.2.9). Catalysed by UDP-N-acetylmuramoylalanine--D-glutamate ligase: HPG27_454.
- UDP-N-acetylmuramoyl-L-alanyl-gamma-D-glutamyl-L-lysine <=> UDPMurNAc(oyl-L-Ala-D-gamma-Glu-L-Lys-D-Ala-D-Ala). ATP + UDP-N-acetylmuramoyl-L-alanyl-gamma-D-glutamyl-L-lysine + D-Alanyl-D-alanine <=> ADP + Orthophosphate + UDPMurNAc(oyl-L-Ala-D-gamma-Glu-L-Lys-D-Ala-D-Ala) (R04573, EC 6.3.2.10). Catalysed by UDP-N-acetylmuramoyl-tripeptide--D-alanyl-D-alanine ligase: HPG27_696.
- UDPMurNAc(oyl-L-Ala-D-gamma-Glu-L-Lys-D-Ala-D-Ala) <=> MurAc(oyl-L-Ala-D-gamma-Glu-L-Lys-D-Ala-D-Ala)-diphospho-undecaprenol. UDPMurNAc(oyl-L-Ala-D-gamma-Glu-L-Lys-D-Ala-D-Ala) + di-trans,poly-cis-Undecaprenyl phosphate <=> UMP + MurAc(oyl-L-Ala-D-gamma-Glu-L-Lys-D-Ala-D-Ala)-diphospho-undecaprenol (R05629, EC 2.7.8.13). Catalysed by phospho-N-acetylmuramoyl-pentapeptide-transferase: HPG27_453.
- MurAc(oyl-L-Ala-D-gamma-Glu-L-Lys-D-Ala-D-Ala)-diphospho-undecaprenol <=> Undecaprenyl-diphospho-N-acetylmuramoyl-(N-acetylglucosamine)-L-alanyl-gamma-D-glutamyl-L-lysyl-D-alanyl-D-alanine. MurAc(oyl-L-Ala-D-gamma-Glu-L-Lys-D-Ala-D-Ala)-diphospho-undecaprenol + UDP-N-acetyl-alpha-D-glucosamine <=> Undecaprenyl-diphospho-N-acetylmuramoyl-(N-acetylglucosamine)-L-alanyl-gamma-D-glutamyl-L-lysyl-D-alanyl-D-alanine + UDP (R05662, EC 2.4.1.227). Catalysed by UDP-N-acetylglucosamine--N-acetylmuramyl-(pentapeptide) pyrophosphoryl-undecaprenol N-acetylglucosamine transferase: HPG27_1099.
- Pantetheine <=> Pantetheine 4'-phosphate. ATP + Pantetheine <=> ADP + Pantetheine 4'-phosphate (R02971, EC 2.7.1.33). Catalysed by type III pantothenate kinase: HPG27_816.
- UDP-N-acetylmuramoyl-L-alanine <=> UDP-N-acetylmuramate. ATP + UDP-N-acetylmuramate + L-Alanine <=> ADP + Orthophosphate + UDP-N-acetylmuramoyl-L-alanine (R03193, EC 6.3.2.8). Catalysed by UDP-N-acetylmuramate--alanine ligase: HPG27_584.
- 2',3'-Cyclic AMP <=> 3'-AMP. 2',3'-Cyclic AMP + H2O <=> 3'-AMP (R03537, EC 3.1.4.16). Catalysed by 2',3'-cyclic-nucleotide 2'-phosphodiesterase / 3'-nucleotidase: cpdB (HPG27_96).
- 3'-AMP <=> Adenosine. 3'-AMP + H2O <=> Adenosine + Orthophosphate (R01562, EC 3.1.3.6). Catalysed by 2',3'-cyclic-nucleotide 2'-phosphodiesterase / 3'-nucleotidase: cpdB; 5'/3'-nucleotidase: HPG27_879.
- 2',3'-Cyclic UMP <=> 3'-UMP. 2',3'-Cyclic UMP + H2O <=> 3'-UMP (R03538, EC 3.1.4.16). Catalysed by 2',3'-cyclic-nucleotide 2'-phosphodiesterase / 3'-nucleotidase: cpdB.
- 3'-UMP <=> Uridine. 3'-UMP + H2O <=> Uridine + Orthophosphate (R01877, EC 3.1.3.6). Catalysed by 2',3'-cyclic-nucleotide 2'-phosphodiesterase / 3'-nucleotidase: cpdB; 5'/3'-nucleotidase: HPG27_879.
- Carbamate <=> Carbamoyl phosphate. ATP + Carbamate <=> ADP + Carbamoyl phosphate (R01395, EC 6.3.5.5). Catalysed by carbamoyl-phosphate synthase large subunit: HPG27_868; carbamoyl-phosphate synthase small subunit: HPG27_1181.
- D-Allose 6-phosphate <=> D-Allulose 6-phosphate (R09030, EC 5.3.1.6). Catalysed by ribose 5-phosphate isomerase B: HPG27_533.
- Selenophosphoric acid <=> L-Selenocysteinyl-tRNA(Sec). L-Seryl-tRNA(Sec) + Selenophosphoric acid <=> L-Selenocysteinyl-tRNA(Sec) + Orthophosphate (R08219, EC 2.9.1.1). Catalysed by L-seryl-tRNA(Ser) seleniumtransferase: HPG27_1437.
- Glutaminyl-tRNA <=> L-Glutamyl-tRNA(Gln). Glutaminyl-tRNA + L-Glutamate + Orthophosphate + ADP <=> L-Glutamyl-tRNA(Gln) + L-Glutamine + ATP + H2O (R03905, EC 6.3.5.7). Catalysed by aspartyl-tRNA(Asn)/glutamyl-tRNA(Gln) amidotransferase subunit A: HPG27_789; aspartyl-tRNA(Asn)/glutamyl-tRNA(Gln) amidotransferase subunit B: HPG27_620; aspartyl-tRNA(Asn)/glutamyl-tRNA(Gln) amidotransferase subunit C: HPG27_922.
- 2',3'-Cyclic CMP <=> 3'-CMP. 2',3'-Cyclic CMP + H2O <=> 3'-CMP (R03929, EC 3.1.4.16). Catalysed by 2',3'-cyclic-nucleotide 2'-phosphodiesterase / 3'-nucleotidase: cpdB.
- 3'-CMP <=> Cytidine. 3'-CMP + H2O <=> Cytidine + Orthophosphate (R02370, EC 3.1.3.6). Catalysed by 2',3'-cyclic-nucleotide 2'-phosphodiesterase / 3'-nucleotidase: cpdB; 5'/3'-nucleotidase: HPG27_879.
- L-Selenocystathionine <=> Selenohomocysteine. L-Selenocystathionine + H2O <=> Selenohomocysteine + Ammonia + Pyruvate (R04941, EC 4.4.1.13). Catalysed by cysteine-S-conjugate beta-lyase: HPG27_98.
- L-Selenomethionine <=> Selenomethionyl-tRNA(Met). ATP + L-Selenomethionine + tRNA(Met) <=> AMP + Diphosphate + Selenomethionyl-tRNA(Met) (R04773, EC 6.1.1.10). Catalysed by methionyl-tRNA synthetase: HPG27_956.
- 2',3'-Cyclic GMP <=> Guanosine 3'-phosphate. 2',3'-Cyclic GMP + H2O <=> Guanosine 3'-phosphate (R05135, EC 3.1.4.16). Catalysed by 2',3'-cyclic-nucleotide 2'-phosphodiesterase / 3'-nucleotidase: cpdB.
- Guanosine 3'-phosphate <=> Guanosine. Guanosine 3'-phosphate + H2O <=> Guanosine + Orthophosphate (R02148, EC 3.1.3.6). Catalysed by 2',3'-cyclic-nucleotide 2'-phosphodiesterase / 3'-nucleotidase: cpdB; 5'/3'-nucleotidase: HPG27_879.
- L-Allothreonine <=> L-2-Amino-3-oxobutanoic acid. L-Allothreonine + NADP+ <=> L-2-Amino-3-oxobutanoic acid + NADPH + H+ (R10851, EC 1.1.1.381). Catalysed by 3-hydroxy acid dehydrogenase / malonic semialdehyde reductase: HPG27_1038.
- (S)-2-Aminobutanoate <=> 2-Oxobutanoate. (S)-2-Aminobutanoate + 2-Oxoglutarate <=> 2-Oxobutanoate + L-Glutamate (R10991, EC 2.6.1.42). Catalysed by branched-chain amino acid aminotransferase: HPG27_1391.
- H. pylori KDO2-lipid IVA <=> Stearoyl-KDO2-lipid IVA. Octadecanoyl-[acyl-carrier protein] + H. pylori KDO2-lipid IVA <=> Stearoyl-KDO2-lipid IVA + Acyl-carrier protein (R12193, EC 2.3.1.-). Catalysed by Kdo2-lipid IVA lauroyltransferase/acyltransferase: HPG27_259.
- Stearoyl-KDO2-lipid IVA <=> H. pylori KDO2-lipid A. Tetradecanoyl-[acp] + Stearoyl-KDO2-lipid IVA <=> H. pylori KDO2-lipid A + Acyl-carrier protein (R12194, EC 2.3.1.-). Catalysed by Kdo2-lipid IVA 3' secondary acyltransferase: HPG27_249.
- Acyl-[acyl-carrier protein] <=> Acyl phosphate. Acyl-[acyl-carrier protein] + Orthophosphate <=> Acyl phosphate + Acyl-carrier protein (R12240, EC 2.3.1.274). Catalysed by phosphate acyltransferase: HPG27_184.
- Acyl-[acyl-carrier protein] + Malonyl-[acyl-carrier protein] <=> 3-Oxoacyl-[acyl-carrier protein] + CO2 + Acyl-carrier protein (R02768, EC 2.3.1.179). Catalysed by 3-oxoacyl-[acyl-carrier-protein] synthase II: HPG27_518.

Other genes on the map:
- HPG27_131: cytochrome coxidase heme b and copper-binding subunit [K00404; EC 7.1.1.9]
- HPG27_132: cytochrome coxidase monoheme subunit [K00405]
- HPG27_134: cytochrome coxidase diheme subunit [K00406]
- HPG27_133: cytochrome coxidase subunit Q [K00407]
- HPG27_1478: ubiquinol cytochrome c oxidoreductase, Rieske 2Fe-2S subunit [K00411; EC 7.1.1.8]
- HPG27_1477: ubiquinol cytochrome c oxidoreductase,cytochrome b subunit [K00412]
- HPG27_1476: ubiquinol cytochrome c oxidoreductase, cytochrome c1 [K00413]
- HPG27_787: ATP synthase F0, subunit a [K02108]
- HPG27_1081: ATP synthase F0. subunit b [K02109]
- HPG27_1082: ATP synthase F0. subunit b' [K02109]
- HPG27_1158: ATP synthase F0, subunit c [K02110]
- HPG27_1079: ATP synthase F1. subunit alpha [K02111; EC 7.1.2.2, 7.2.2.1]
- HPG27_1077: ATP synthase F1, subunit beta [K02112; EC 7.1.2.2, 7.2.2.1]
- HPG27_1080: ATP synthase F1, subunit delta [K02113]
- HPG27_1076: ATP synthase F1, subunit epsilon [K02114]
- HPG27_1078: ATP synthase F1, subunit gamma [K02115]
- HPG27_258: lipopolysaccharide heptosyltransferase-1 [K02841; EC 2.4.99.23]
- HPG27_1136: ADP-heptose-lpsheptosyltransferase II [K02843; EC 2.4.99.24]
- HPG27_389: O-antigen ligase [K02847; EC 2.4.99.26]
- HPG27_1339: lipopolysaccharide1,2-glucosyltransferase [K03279; EC 2.4.1.58]
- rfaJ-1 (HPG27_146): lipopolysaccharide1,2-glycosyltransferase [K03279; EC 2.4.1.58]
- HPG27_1494: cell division protein [K03587; EC 3.4.16.4]
- HPG27_557: penicillin-binding protein 1A [K05366; EC 2.4.99.28, 3.4.16.4]
- HPG27_1502: penicillin-binding protein 2 [K05515; EC 3.4.16.4]
- HPG27_1171: cytochrome c 553 [K08738]

Modules complete in this genome:
- Cysteine biosynthesis, serine => cysteine (M00021)
- Shikimate pathway, phosphoenolpyruvate + erythrose-4P => chorismate (M00022)
- Tryptophan biosynthesis, chorismate => tryptophan (M00023)
- Adenine ribonucleotide biosynthesis, IMP => ADP,ATP (M00049)
- Guanine ribonucleotide biosynthesis, IMP => GDP,GTP (M00050)
- Pyrimidine ribonucleotide biosynthesis, UMP => UDP/UTP,CDP/CTP (M00052)
- Cytochrome c oxidase, cbb3-type (M00156)
- Deoxyribonucleotide biosynthesis, ADP/GDP/CDP/UDP => dATP/dGTP/dCTP/dUTP (M00053)
- CMP-KDO biosynthesis, ribulose-5P => CMP-KDO (M00063)
- ADP-LDmanHep biosynthesis, sedoheptulose-7P => ADP-LDmanHep (M00064)
- Citrate cycle, first carbon oxidation, oxaloacetate => 2-oxoglutarate (M00010)
- PRPP biosynthesis, ribose-5P => PRPP (M00005)
- Pentose phosphate pathway, non-oxidative phase, fructose-6P => ribose-5P (M00007)
- Entner-Doudoroff pathway, glucose-6P => glyceraldehyde-3P + pyruvate (M00008)
- Threonine biosynthesis, aspartate => homoserine => threonine (M00018)
- Coenzyme A biosynthesis, pantothenate => CoA (M00120)
- Heme biosynthesis, plants and bacteria, glutamate => heme (M00121)
- Biotin biosynthesis, pimeloyl-ACP/CoA => biotin (M00123)
- Cytochrome bc1 complex respiratory unit (M00151)
- UDP-Glc biosynthesis, Glc => UDP-Glc (M00549)
- F-type ATPase, prokaryotes and chloroplasts (M00157)
- Fatty acid biosynthesis, initiation (M00082)
- Fatty acid biosynthesis, elongation (M00083)
- Pyruvate oxidation, pyruvate => acetyl-CoA (M00307)
- Phosphatidylethanolamine (PE) biosynthesis, PA => PS => PE (M00093)
- KDO2-lipid A biosynthesis, Raetz pathway, non-LpxL-LpxM type (M00866)
- KDO2-lipid A modification pathway (M00867)
- Molybdenum cofactor biosynthesis, GTP => molybdenum cofactor (M00880)
- Menaquinone biosynthesis, modified futalosine pathway (M00931)
- Pyrimidine deoxyribonucleotide biosynthesis, UDP => dTTP (M00938)
- Proline degradation, proline => glutamate (M00970)
- UDP-GlcNAc biosynthesis, prokaryotes, Fru-6P => UDP-GlcNAc (M00909)
- Thiamine salvage pathway, HMP/HET => TMP (M00899)
- UDP-MurNAc biosynthesis, Fru-6P => UDP-MurNAc (M00995)
- GDP-L-Fuc biosynthesis, GDP-Man => GDP-L-Fuc (M01016)
- PreQ1 biosynthesis, GTP => 7-Aminomethyl-7-deazaguanine (M00988)
- CMP-Pse5Ac7Ac biosynthesis, UDP-GlcNAc => CMP-Pse5Ac7Ac (M01007)
